De Novo Triacylglycerol Biosynthesis TG(14:1(9Z)/20:0/14:1(9Z)) (SMP0020719, PW021594)

Organism: Homo sapiens
Category: Metabolite Pathway / Metabolic

Reactions
1. NADH + Dihydroxyacetone phosphate + Hydrogen Ion => NAD + Glycerol 3-phosphate; catalyst: Glycerol-3-phosphate dehydrogenase [NAD(+)], cytoplasmic (GPD1)
2. Myristoleoyl-CoA + Glycerol 3-phosphate => Coenzyme A + LPA(14:1(9Z)/0:0); catalyst: Glycerol-3-phosphate acyltransferase 1, mitochondrial (GPAM)
3. Eicosanoyl-CoA + LPA(14:1(9Z)/0:0) => Coenzyme A + PA(14:1(9Z)/20:0); catalyst: 1-acyl-sn-glycerol-3-phosphate acyltransferase alpha (AGPAT1)
4. PA(14:1(9Z)/20:0) + Water => DG(14:1(9Z)/20:0/0:0) + Phosphate; catalyst: Phosphatidate phosphatase LPIN1 (LPIN1)
5. DG(14:1(9Z)/20:0/0:0) + Myristoleoyl-CoA => Coenzyme A + TG(14:1(9Z)/20:0/14:1(9Z)); catalyst: Diacylglycerol O-acyltransferase 1 (DGAT1)

Linked pathways
Glycolysis via Dihydroxyacetone phosphate

Proteins
Glycerol-3-phosphate acyltransferase 1, mitochondrial (GPAM, Q9HCL2); Glycerol-3-phosphate dehydrogenase [NAD(+)], cytoplasmic (GPD1, P21695); 1-acyl-sn-glycerol-3-phosphate acyltransferase alpha (AGPAT1, Q99943); Diacylglycerol O-acyltransferase 1 (DGAT1, O75907); Phosphatidate phosphatase LPIN1 (LPIN1, Q14693)

Metabolites
Coenzyme A; DG(14:1(9Z)/20:0/0:0); Dihydroxyacetone phosphate; Eicosanoyl-CoA; Glycerol 3-phosphate; Hydrogen Ion; LPA(14:1(9Z)/0:0); Myristoleoyl-CoA; NAD; NADH; PA(14:1(9Z)/20:0); Phosphate; TG(14:1(9Z)/20:0/14:1(9Z)); Water

Description
A triglyceride (TG, triacylglycerol, TAG, or triacylglyceride) is an ester derived from glycerol and three fatty acids. Triglycerides are the main constituents of body fat in humans and other animals, as well as vegetable fat. They are also present in the blood to enable the bidirectional transference of adipose fat and blood glucose from the liver, and are a major component of human skin oils. (Wikipedia) De novo biosynthesis of triglycerides is also known as the phosphatidic acid pathway, and it is mainly associated with the liver and adipose tissue. All membrane-localized enzymes are coloured dark green in the image. First, dihydroxyacetone phosphate (or glycerone phosphate) from glycolysis is used by the cytosolic enzyme glycerol-3-phosphate dehydrogenase [NAD(+)] to synthesize sn-glycerol 3-phosphate. Second, the mitochondrial outer membrane enzyme glycerol-3-phosphate acyltransferase esterifies an acyl-group to the sn-1 position of sn-glycerol 3-phosphate to form 1-acyl-sn-glycerol 3-phosphate (lysophosphatidic acid or LPA). The next three steps are localized to the endoplasmic reticulum membrane. The enzyme 1-acyl-sn-glycerol-3-phosphate acyltransferase converts LPA into phosphatidic acid (1,2-diacyl-sn-glycerol 3-phosphate) by esterifying an acyl-group to the sn-2 position of the glycerol backbone. Next, magnesium-dependent phosphatidate phosphatase catalyzes the conversion of phosphatidic acid into diacylglycerol. Last, the enzyme diacylglycerol O-acyltransferase synthesizes triacylglycerol from diacylglycerol and a fatty acyl-CoA.

References
PMID 18238778, PMID 21873652, PMID 16214399, PMID 8944226, PMID 24549054, PMID 7772607, PMID 14702039, PMID 17974005